One subsystem of Gut microbiome atlas model msp_0230, a genome-scale metabolic model of Alistipes inops == Tidjanibacter massiliensis (metagenomic species pangenome msp_0230): 8 reactions.
The model file names no subsystems; reactions are grouped by the subsystem or pathway that their identifiers have in BiGG, VMH, KEGG or MetaCyc, so a group may be only a fragment of its pathway.

reaction | equation | compartment | EC | gene rule | PMID
Caffeoyl-CoA:quinate O-(hydroxycinnamoyl)transferase | Quinate + Caffeoyl-CoA -> CoA + Chlorogenate | cytosol | 2.3.1.99, 2.3.1.133 | - | -
4-Coumaroyl-CoA:shikimate O-(hydroxycinnamoyl)transferase | 4-Coumaroyl-CoA + Shikimate -> CoA + 4-Coumaroylshikimate | cytosol | 2.3.1.133 | - | -
phenylacrylic acid decarboxylase | H+ + 4-Coumarate -> CO2 + 4-Vinylphenol | cytosol | 4.1.1.- | - | -
rxn02415 | H+ + Caffeate -> CO2 + 3,4-Dihydroxystyrene | cytosol | 4.1.1.- | - | -
beta-D-Glucosyl-2-coumarinate glucohydrolase | H2O + beta-D-Glucosyl-2-coumarinate -> D-Glucose + 2-Coumarinate | cytosol | 3.2.1.21 | - | -
S-adenosyl-L-methionine:caffeoyl-CoA 3-O-methyltransferase | S-Adenosyl-L-methionine + 5-Hydroxyferuloyl-CoA <-> S-Adenosyl-homocysteine + H+ + Sinapoyl-CoA | cytosol | 2.1.1.104 | - | -
p-coumaroyl-CoA:quinate hydroxycinnamoyltransferase | 4-Coumaroyl-CoA + Quinate -> CoA + p-Coumaroyl quinic acid | cytosol | 2.3.1.133 | - | -
5-O-caffeoylshikimic acid:shikimate hydroxycinnamoyltransferase | Caffeoyl-CoA + Shikimate -> CoA + 5-O-Caffeoylshikimic acid | cytosol | 2.3.1.133 | - | -

Subsystem: Phenylpropanoid biosynthesis